AGORA2 Helicobacter pylori R037c: Glutathione metabolism
Organism: Helicobacter pylori R037c
8 reactions and 5 genes.
Reactions are grouped by the subsystem they have in other AGORA2 strains.

1. (5-Glutamyl)-peptide:amino-acid 5-glutamyltransferase (5GLUP5T1), EC 2.3.2.2
   L-3-Cyanoalanine + L-glutamate + H+ <=> gamma-Glutamyl-beta-cyanoalanine + H2O  (cytoplasm)
   Genes: OUK_RS08700

2. (5-Glutamyl)-peptide:amino-acid 5-glutamyltransferase (5GLUP5T2), EC 2.3.2.2
   L-3-Cyanoalanine + L-glutamate + 2 H+ => gamma-Glutamyl-3-aminopropiononitrile + CO2 + H2O  (cytoplasm)
   Genes: OUK_RS08700

3. Alanyl Aminopeptidase (Cys-Gly) (AMPTASECG), EC 3.4.11.1, 3.4.11.2, 3.4.11.23, 3.4.13.-, 3.4.13.18
   L-cysteinylglycine + H2O => L-cysteine + Glycine  (cytoplasm)
   Genes: OUK_RS09645 or OUK_RS06195

4. Gamma-Glutamylcysteine Synthetase (GLUCYS), EC 6.3.2.2
   ATP + L-cysteine + L-glutamate => ADP + gamma-L-Glutamyl-L-cysteine + H+ + phosphate  (cytoplasm)

5. Glutathione Synthetase (GTHS), EC 6.3.2.3
   ATP + gamma-L-Glutamyl-L-cysteine + Glycine => ADP + Reduced glutathione + H+ + phosphate  (cytoplasm)

6. Glutathione:poly(4-glutamyl-cysteinyl)glycine 4-glutamylcysteinyltransferase (PGCGGCT)
   (gamma-Glutamylcysteine)n-glycine + Reduced glutathione <=> [Glu(-Cys)]n+1-Gly + Glycine  (cytoplasm)
   Genes: WP_001254578.1

7. Gamma-glutamyltransferase (GGTA), EC 2.3.2.2
   L-cysteinylglycine + L-glutamate => Reduced glutathione + H2O  (cytoplasm)
   Genes: OUK_RS08700

8. trypanothione:hydroperoxide oxidoreductase (TPTHOR)
   N1,N8-Bis(glutathionyl)spermidine + Hydroperoxide <=> H2O + ROH + Trypanothione disulfide  (cytoplasm)
   Genes: WP_000412952.1